Transport reactions in Homo sapiens (part 11 of 22)
Subsystem of Generic genome-scale metabolic model of Homo sapiens (QuantitativeBiology/ai-hackathon-humangem), a genome-scale metabolic model of Homo sapiens. It holds 4018 reactions and 538 genes.

1512. transport of pentanoyl-CoA (cytosol to mitochondria)
   pentanoyl-CoA [cytosol] <=> pentanoyl-CoA [mitochondria]

1513. transport of heptanoyl-CoA (cytosol to mitochondria)
   heptanoyl-CoA [cytosol] <=> heptanoyl-CoA [mitochondria]

1514. transport of octanoyl-CoA (cytosol to mitochondria)
   octanoyl-CoA [cytosol] <=> octanoyl-CoA [mitochondria]

1515. transport of nonanoyl-CoA (cytosol to mitochondria)
   nonanoyl-CoA [cytosol] <=> nonanoyl-CoA [mitochondria]

1516. transport of decanoyl-CoA (cytosol to mitochondria)
   decanoyl-CoA [cytosol] <=> decanoyl-CoA [mitochondria]

1517. transport of undecanoyl-CoA (cytosol to mitochondria)
   undecanoyl-CoA [cytosol] <=> undecanoyl-CoA [mitochondria]

1518. Dihydrofolate Reversible Mitochondrial Transport, EC 2.8.2.2
   dihydrofolate [cytosol] <=> dihydrofolate [mitochondria]
   Evidence: PMID 11375437

1519. transport of (3R)-phytanic acid (cytosol to extracellular), EC 1.14.99.1
   (3R)-phytanic acid [extracellular] <=> (3R)-phytanic acid [cytosol]

1520. transport of (3R)-phytanic acid (cytosol to peroxisome)
   (3R)-phytanic acid [cytosol] => (3R)-phytanic acid [peroxisome]

1521. ATP binding cassette subfamily D ((3R)-phytanoyl-CoA)
   ATP [cytosol] + 2 H2O [cytosol] + (3R)-phytanoyl-CoA [cytosol] <=> ADP [cytosol] + CoA [cytosol] + 2 H+ [cytosol] + (3R)-phytanic acid [peroxisome] + Pi [cytosol]
   Genes: ABCD3
   Evidence: PMID 24333844, 33500543

1522. transport of PI pool (cytosol to endoplasmic reticulum)
   PI pool [cytosol] <=> PI pool [endoplasmic reticulum]

1523. transport of bile-PC pool (cytosol to extracellular)
   ATP [cytosol] + bile-PC pool [cytosol] + H2O [cytosol] => ADP [cytosol] + bile-PC pool [extracellular] + H+ [cytosol] + Pi [cytosol]
   Genes: ABCB4
   Evidence: PMID 12663868, 16622704, 17404808

1524. transport of acyl-CoA pool (cytosol to mitochondria)
   acyl-CoA pool [cytosol] => acyl-CoA pool [mitochondria]
   Evidence: PMID 1550861

1525. transport of CL pool (cytosol to mitochondria)
   CL pool [cytosol] <=> CL pool [mitochondria]

1526. transport of CDP-diacylglycerol-LD-PI pool (lysosome to endoplasmic reticulum)
   CDP-diacylglycerol-LD-PI pool [lysosome] => CDP-diacylglycerol-LD-PI pool [endoplasmic reticulum]

1527. transport of CDP-ethanolamine (cytosol to Golgi apparatus)
   CDP-ethanolamine [cytosol] <=> CDP-ethanolamine [Golgi apparatus]

1528. transport of TAG-LD pool (cytosol to endoplasmic reticulum)
   TAG-LD pool [cytosol] <=> TAG-LD pool [endoplasmic reticulum]
   Genes: DAGLA or DAGLB
   Evidence: PMID 10856719

1529. transport of GO3P (cytosol to peroxisome)
   GO3P [peroxisome] => GO3P [cytosol]
   Evidence: PMID 11275267

1530. transport of CMP (cytosol to Golgi apparatus)
   CMP [cytosol] <=> CMP [Golgi apparatus]

1531. transport of ceramide pool (cytosol to endoplasmic reticulum)
   ceramide pool [cytosol] <=> ceramide pool [endoplasmic reticulum]
   Genes: CERT1 or VAPB or CSNK1G2 or PPM1L or PRKD1
   Evidence: PMID 10856719

1532. transport of ceramide pool (cytosol to Golgi apparatus)
   ceramide pool [cytosol] => ceramide pool [Golgi apparatus]
   Genes: CERT1

1533. transport of CoA (cytosol to Golgi apparatus)
   CoA [cytosol] <=> CoA [Golgi apparatus]

1534. transport of glucosylceramide pool (cytosol to endoplasmic reticulum)
   glucosylceramide pool [cytosol] => glucosylceramide pool [endoplasmic reticulum]
   Genes: CERT1
   Evidence: PMID 10856719

1535. transport of glucosylceramide pool (cytosol to lysosome)
   glucosylceramide pool [cytosol] <=> glucosylceramide pool [lysosome]

1536. transport of glucosylceramide pool (cytosol to extracellular)
   glucosylceramide pool [cytosol] <=> glucosylceramide pool [extracellular]
   Genes: GLTP

1537. Endocytosis of Glucosylceramide
   ATP [Golgi apparatus] + glucosylceramide pool [extracellular] + H2O [Golgi apparatus] => ADP [Golgi apparatus] + glucosylceramide pool [Golgi apparatus] + H+ [Golgi apparatus] + Pi [Golgi apparatus]

1538. transport of glucosylceramide pool (cytosol to Golgi apparatus)
   glucosylceramide pool [cytosol] <=> glucosylceramide pool [Golgi apparatus]
   Genes: CERT1

1539. Vesicle Transport of Glucosylceramide from Golgi to Extracellular
   glucosylceramide pool [Golgi apparatus] => glucosylceramide pool [extracellular]

1540. Endocytosis of Glucosylceramide
   ATP [lysosome] + glucosylceramide pool [extracellular] + H2O [lysosome] => ADP [lysosome] + glucosylceramide pool [lysosome] + H+ [lysosome] + Pi [lysosome]

1541. transport of SM pool (cytosol to endoplasmic reticulum)
   SM pool [cytosol] <=> SM pool [endoplasmic reticulum]

1542. transport of sphingosine-1-phosphate (cytosol to extracellular)
   sphingosine-1-phosphate [cytosol] <=> sphingosine-1-phosphate [extracellular]

1543. transport of D-galactosyl-N-acylsphingosine (cytosol to lysosome)
   D-galactosyl-N-acylsphingosine [cytosol] <=> D-galactosyl-N-acylsphingosine [lysosome]

1544. transport of SM pool (cytosol to lysosome)
   SM pool [cytosol] <=> SM pool [lysosome]

1545. transport of SM pool (lysosome to endoplasmic reticulum)
   SM pool [lysosome] => SM pool [endoplasmic reticulum]

1546. transport of sphingosine (cytosol to lysosome)
   sphingosine [cytosol] <=> sphingosine [lysosome]

1547. transport of globotriaosylceramide (cytosol to lysosome)
   globotriaosylceramide [cytosol] <=> globotriaosylceramide [lysosome]

1548. transport of GM1 (cytosol to lysosome)
   GM1 [cytosol] <=> GM1 [lysosome]

1549. transport of psychosine (cytosol to lysosome)
   psychosine [cytosol] <=> psychosine [lysosome]

1550. transport of PAPS (cytosol to lysosome)
   PAPS [cytosol] <=> PAPS [lysosome]

1551. transport of 5(S)-HPETE (cytosol to mitochondria)
   5(S)-HPETE [cytosol] <=> 5(S)-HPETE [mitochondria]

1552. transport of 5(S)-HETE (cytosol to endoplasmic reticulum)
   5(S)-HETE [cytosol] => 5(S)-HETE [endoplasmic reticulum]

1553. transport of GSH (cytosol to endoplasmic reticulum)
   GSH [cytosol] <=> GSH [endoplasmic reticulum]

1554. Lipid, Flip-Flop Intracellular Transport, EC 6.3.2.17
   farnesyl-PP [peroxisome] <=> farnesyl-PP [cytosol]
   Evidence: PMID 12840657

1555. Transport of Farnesyl Diphosphate into the Endoplasmic Reticulum
   farnesyl-PP [cytosol] <=> farnesyl-PP [endoplasmic reticulum]
   Note: required for cholesterol synthesis in E.R.

1556. Lipid, Flip-Flop Intracellular Transport, EC 6.3.2.17
   farnesyl-PP [peroxisome] <=> farnesyl-PP [endoplasmic reticulum]
   Evidence: PMID 12121718, 12840657, 14713247

1557. Blood Group Intracellular Transport
   Ley Glycolipid [extracellular] <=> Ley Glycolipid [cytosol]

1558. Blood Group Intracellular Transport
   Ley Glycolipid [Golgi apparatus] <=> Ley Glycolipid [cytosol]

1559. transport of acetyl-CoA (cytosol to nucleus)
   acetyl-CoA [cytosol] <=> acetyl-CoA [nucleus]

1560. transport of H+ (cytosol to nucleus)
   H+ [cytosol] <=> H+ [nucleus]

1561. transport of 20-COOH-LTB4 (cytosol to peroxisome)
   20-COOH-LTB4 [cytosol] <=> 20-COOH-LTB4 [peroxisome]

1562. transport of 5-oxo-6-trans-LTB4 (cytosol to endoplasmic reticulum)
   5-oxo-6-trans-LTB4 [cytosol] <=> 5-oxo-6-trans-LTB4 [endoplasmic reticulum]

1563. transport of 5-oxo-6-trans-LTB4 (cytosol to peroxisome)
   5-oxo-6-trans-LTB4 [cytosol] <=> 5-oxo-6-trans-LTB4 [peroxisome]

1564. transport of 5-oxo-6-trans-LTB4 (cytosol to mitochondria)
   5-oxo-6-trans-LTB4 [cytosol] <=> 5-oxo-6-trans-LTB4 [mitochondria]

1565. transport of 3-oxo-10(R)-hydroxy-octadeca... (cytosol to peroxisome)
   3-oxo-10(R)-hydroxy-octadeca-(6E,8E,12Z)-trienoate [cytosol] <=> 3-oxo-10(R)-hydroxy-octadeca-(6E,8E,12Z)-trienoate [peroxisome]

1566. transport of 3-oxo-10(R)-hydroxy-octadeca... (cytosol to mitochondria)
   3-oxo-10(R)-hydroxy-octadeca-(6E,8E,12Z)-trienoate [cytosol] <=> 3-oxo-10(R)-hydroxy-octadeca-(6E,8E,12Z)-trienoate [mitochondria]

1567. transport of 5-oxo-(6E)-12-epi-LTB4 (cytosol to mitochondria)
   5-oxo-(6E)-12-epi-LTB4 [cytosol] <=> 5-oxo-(6E)-12-epi-LTB4 [mitochondria]

1568. transport of 5-oxo-(6E)-12-epi-LTB4 (cytosol to peroxisome)
   5-oxo-(6E)-12-epi-LTB4 [cytosol] <=> 5-oxo-(6E)-12-epi-LTB4 [peroxisome]

1569. transport of 5-oxo-(6E)-12-epi-LTB4 (cytosol to endoplasmic reticulum)
   5-oxo-(6E)-12-epi-LTB4 [cytosol] <=> 5-oxo-(6E)-12-epi-LTB4 [endoplasmic reticulum]

1570. transport of 3-oxo-10(S)-hydroxy-octadeca... (cytosol to peroxisome)
   3-oxo-10(S)-hydroxy-octadeca-(6E,8E,12Z)-trienoate [cytosol] <=> 3-oxo-10(S)-hydroxy-octadeca-(6E,8E,12Z)-trienoate [peroxisome]

1571. transport of 3-oxo-10(S)-hydroxy-octadeca... (cytosol to mitochondria)
   3-oxo-10(S)-hydroxy-octadeca-(6E,8E,12Z)-trienoate [cytosol] <=> 3-oxo-10(S)-hydroxy-octadeca-(6E,8E,12Z)-trienoate [mitochondria]

1572. transport of 10,11-dihydro-20-trihydroxy-LTB4 (cytosol to endoplasmic reticulum)
   10,11-dihydro-20-trihydroxy-LTB4 [endoplasmic reticulum] => 10,11-dihydro-20-trihydroxy-LTB4 [cytosol]

1573. transport of 20-COOH-10,11-dihydro-LTB4 (cytosol to peroxisome)
   20-COOH-10,11-dihydro-LTB4 [cytosol] <=> 20-COOH-10,11-dihydro-LTB4 [peroxisome]

1574. transport of 20-COOH-10,11-dihydro-LTB4 (cytosol to mitochondria)
   20-COOH-10,11-dihydro-LTB4 [cytosol] <=> 20-COOH-10,11-dihydro-LTB4 [mitochondria]

1575. transport of 20-CoA-20-oxo-LTB4 (cytosol to endoplasmic reticulum)
   20-CoA-20-oxo-LTB4 [cytosol] <=> 20-CoA-20-oxo-LTB4 [endoplasmic reticulum]

1576. transport of 10,11-dihydro-LTB4-CoA (cytosol to mitochondria)
   10,11-dihydro-LTB4-CoA [cytosol] => 10,11-dihydro-LTB4-CoA [mitochondria]

1577. transport of 10,11-dihydro-LTB4-CoA (cytosol to peroxisome)
   10,11-dihydro-LTB4-CoA [cytosol] => 10,11-dihydro-LTB4-CoA [peroxisome]

1578. transport of 10,11-dihydro-LTB4-CoA (cytosol to endoplasmic reticulum)
   10,11-dihydro-LTB4-CoA [cytosol] => 10,11-dihydro-LTB4-CoA [endoplasmic reticulum]

1579. transport of 10,11-dihydro-12-epi-LTB4 (cytosol to peroxisome)
   10,11-dihydro-12-epi-LTB4 [cytosol] <=> 10,11-dihydro-12-epi-LTB4 [peroxisome]

1580. transport of 10,11-dihydro-12-epi-LTB4 (cytosol to mitochondria)
   10,11-dihydro-12-epi-LTB4 [cytosol] <=> 10,11-dihydro-12-epi-LTB4 [mitochondria]

1581. Transport of Guanosine-5'-Diphosphate, EC 2.1.2.10
   GDP [cytosol] <=> GDP [Golgi apparatus]

1582. Secretion of L-Glycerate, EC 1.2.3.5
   (S)-Glycerate [cytosol] => (S)-Glycerate [extracellular]
   Evidence: PMID 9604805

1583. transport of trans-hexadec-2-enoyl-CoA
   (2E)-hexadecenoyl-CoA [cytosol] <=> (2E)-hexadecenoyl-CoA [peroxisome]

1584. transport of (R)-mevalonate (cytosol to peroxisome)
   (R)-mevalonate [cytosol] <=> (R)-mevalonate [peroxisome]
   Genes: SLC16A1
   Evidence: PMID 17180682

1585. hydroxymethylglutaryl-CoA reversible peroxisomal transport
   HMG-CoA [cytosol] <=> HMG-CoA [peroxisome]
   Evidence: PMID 14713247

1586. 4-Hydroxyretinoic Acid Transport, Nuclear
   4-hydroxy-all-trans-retinoate [cytosol] <=> 4-hydroxy-all-trans-retinoate [nucleus]
   Evidence: PMID 1503811

1587. H Transporter, Endoplasmic Reticulum
   H+ [cytosol] <=> H+ [endoplasmic reticulum]

1588. H Transporter, Peroxisome
   H+ [cytosol] <=> H+ [peroxisome]

1589. Hypoxanthine Faciliated Transport from Lysosome
   hypoxanthine [lysosome] <=> hypoxanthine [cytosol]
   Genes: SLC29A3
   Evidence: PMID 12838422, 15701636, 2925670

1590. transport of hypoxanthine (cytosol to extracellular)
   hypoxanthine [cytosol] <=> hypoxanthine [extracellular]
   Genes: SLC29A2
   Evidence: PMID 12838422, 168203, 3728675, 8438778, 12006583, 14747464, 16595656, 17187757, 17279066, 6778226, 7479738, 7419607, 1260500

1591. transport of hypoxanthine (cytosol to peroxisome)
   hypoxanthine [cytosol] => hypoxanthine [peroxisome]
   Genes: PXMP2
   Evidence: PMID 19352492
   Note: PXMP2 forms a non-selective pore in the peroxisomal membrane; Pxmp2-/- mice keep part of this permeability (PMID:19352492)

1592. Transport of Inosine, Faciliated, Lysosomal
   inosine [lysosome] <=> inosine [cytosol]
   Genes: SLC29A3
   Evidence: PMID 12838422, 15701636, 2925670

1593. transport of adenosine and inosine (cytosol to extracellular), EC 2.3.1.85
   adenosine [cytosol] + inosine [extracellular] <=> adenosine [extracellular] + inosine [cytosol]
   Evidence: PMID 1550832, 8438778

1594. transport of adenosine (cytosol to extracellular)
   adenosine [extracellular] + Na+ [extracellular] => adenosine [cytosol] + Na+ [cytosol]
   Genes: SLC28A2 or SLC28A1 or SLC28A3
   Evidence: PMID 12856181, 10772724

1595. transport of adenosine (cytosol to mitochondria)
   adenosine [cytosol] <=> adenosine [mitochondria]
   Genes: SLC29A1
   Evidence: PMID 12838422, 12006583, 14747464, 16595656, 17187757, 17279066, 7479738

1596. transport of adenosine (cytosol to extracellular)
   adenosine [cytosol] <=> adenosine [extracellular]
   Genes: SLC29A1 or SLC29A4 or SLC29A2
   Evidence: PMID 12838422, 12006583, 14747464, 16595656, 17187757, 17279066, 7479738

1597. transport of adenosine (cytosol to extracellular)
   adenosine [extracellular] + 2 Na+ [extracellular] => adenosine [cytosol] + 2 Na+ [cytosol]
   Genes: SLC28A3
   Evidence: PMID 12856181

1598. transport of adenosine (cytosol to lysosome)
   adenosine [cytosol] <=> adenosine [lysosome]
   Genes: SLC29A3

1599. Adenosine Transport Cnt3
   adenosine [extracellular] + H+ [extracellular] <=> adenosine [cytosol] + H+ [cytosol]
   Genes: SLC29A4 or SLC28A3

1600. transport of inosine (cytosol to extracellular)
   inosine [cytosol] <=> inosine [extracellular]
   Genes: SLC29A1 or SLC29A2
   Evidence: PMID 12838422, 12006583, 14747464, 16595656, 17187757, 17279066, 7479738

1601. transport of inosine (cytosol to extracellular)
   inosine [extracellular] + Na+ [extracellular] => inosine [cytosol] + Na+ [cytosol]
   Genes: SLC28A2 or SLC28A3
   Evidence: PMID 12856181, 10772724

1602. transport of inosine (cytosol to mitochondria)
   inosine [cytosol] <=> inosine [mitochondria]
   Genes: SLC29A1

1603. Inosine Transport in via Proton Symport, Reversible
   H+ [extracellular] + inosine [extracellular] <=> H+ [cytosol] + inosine [cytosol]
   Genes: SLC28A3

1604. transport of inosine (cytosol to extracellular)
   inosine [extracellular] + 2 Na+ [extracellular] => inosine [cytosol] + 2 Na+ [cytosol]
   Genes: SLC28A3
   Evidence: PMID 12856181

1605. Isopentenyl Diphosphate Transport, Endoplasmatic Reticulum, EC 5.3.3.2
   isopentenyl-pPP [endoplasmic reticulum] <=> isopentenyl-pPP [cytosol]
   Evidence: PMID 11111079

1606. transport of isopentenyl-pPP (cytosol to peroxisome)
   isopentenyl-pPP [cytosol] <=> isopentenyl-pPP [peroxisome]
   Genes: PXMP2
   Evidence: PMID 19352492
   Note: PXMP2 forms a non-selective pore in the peroxisomal membrane; Pxmp2-/- mice keep part of this permeability (PMID:19352492)

1607. Lactose Transport from Golgi to Extracellular (Via Vesicle), EC 1.14.13.9
   lactose [Golgi apparatus] => lactose [extracellular]

1608. Lysophosphatidylcholine Transport
   2-lysolecithin pool [extracellular] <=> 2-lysolecithin pool [cytosol]
   Evidence: PMID 9430701

1609. transport of 2-lysolecithin pool (cytosol to endoplasmic reticulum)
   2-lysolecithin pool [cytosol] <=> 2-lysolecithin pool [endoplasmic reticulum]

1610. Monoacylglycerol 2 Transport, EC 1.2.1.5
   1-acylglycerol-3P pool [extracellular] <=> 1-acylglycerol-3P pool [cytosol]
   Evidence: PMID 10344773

1611. Sodium Transport (Uniport)
   Na+ [extracellular] <=> Na+ [cytosol]
   Genes: SCN1A or SCN2A or SCN3A or SCN4A or SCN5A or SCN7A or SCN8A or SCN9A or SCN10A or SCN11A or HCN1 or HCN4 or TPCN1 or TPCN2 or NALCN or (SCNN1A and SCNN1B and SCNN1G) or SCNN1D
   Evidence: PMID 10893432, 11024018, 11034615, 12679487, 12748858, 1372904, 15546855, 2490366, 7537337, 7789985, 8063771, 8559252, 8806637, 9341168, 22573384, 26772908

1612. Sodium/Ammonium Proton Antiporter
   Na+ [cytosol] + NH4+ [extracellular] <=> Na+ [extracellular] + NH4+ [cytosol]
   Genes: SLC9A3 or SLC9A1 or SLC9A2
   Evidence: PMID 10444453, 12845533, 2536298, 2581505, 7631746, 8199403, 8595899

1613. Transport of Ammonium ion via Proton Antiport, EC 2.7.4.6
   H+ [extracellular] + NH4+ [cytosol] <=> H+ [cytosol] + NH4+ [extracellular]
   Genes: RHAG or RHBG
   Evidence: PMID 10444453, 11024028, 12920597, 1417776, 14966114, 15284342, 8595899

1614. Transport of Ammonium ion, Nuclear
   NH4+ [cytosol] <=> NH4+ [nucleus]

1615. Transport of Ammonium ion, Peroxisomal, EC 2.7.4.6
   NH4+ [cytosol] <=> NH4+ [peroxisome]

1616. Fatty Acid Intracellular Transport
   octanoyl-CoA [cytosol] <=> octanoyl-CoA [peroxisome]

1617. 4-Oxo-Retinoic Acid Transport, Nuclear
   4-oxo-all-trans-retinoate [cytosol] <=> 4-oxo-all-trans-retinoate [nucleus]
   Evidence: PMID 1503811

1618. 13-Cis-4-Oxo-Retinoic Acid Transport, Nuclear
   4-oxo-13-cis-retinoate [cytosol] <=> 4-oxo-13-cis-retinoate [nucleus]
   Evidence: PMID 1503811

1619. Oxalate Transport Out of Peroxisome, EC 4.1.1.23
   oxalate [peroxisome] => oxalate [cytosol]
   Genes: PXMP2
   Evidence: PMID 15240345, 19352492
   Note: PXMP2 forms a non-selective pore in the peroxisomal membrane; Pxmp2-/- mice keep part of this permeability (PMID:19352492)

1620. transport of HMG-CoA (cytosol to mitochondria)
   HMG-CoA [cytosol] <=> HMG-CoA [mitochondria]

1621. Phosphatidate Scramblase
   phosphatidate-LD-TAG pool [cytosol] <=> phosphatidate-LD-TAG pool [endoplasmic reticulum]
   Evidence: PMID 10856717

1622. Phosphatidate Scramblase
   phosphatidate-LD-TAG pool [cytosol] <=> phosphatidate-LD-TAG pool [Golgi apparatus]
   Evidence: PMID 10856717

1623. transport of phosphatidate-LD-TAG pool (cytosol to nucleus)
   phosphatidate-LD-TAG pool [cytosol] <=> phosphatidate-LD-TAG pool [nucleus]
   Evidence: PMID 29937227, 32530796
   Note: Lipid with no transporter: the outer nuclear membrane is continuous with the ER and joins the inner nuclear membrane at the nuclear pores, so the lipid reaches the nuclear envelope and inner nuclear membrane by lateral diffusion in this continuous membrane (PMID:29937227, PMID:32530796).

1624. Phosphatidylcholine Flippase, EC 7.6.2.1
   ATP [cytosol] + H2O [cytosol] + PC-LD pool [mitochondria] => ADP [cytosol] + H+ [cytosol] + PC-LD pool [cytosol] + Pi [cytosol]
   Genes: ATP10A
   Evidence: PMID 10856717, 11353404

1625. transport of PC-LD pool (cytosol to endoplasmic reticulum)
   PC-LD pool [cytosol] <=> PC-LD pool [endoplasmic reticulum]
   Genes: PCTP

1626. transport of PC-LD pool (cytosol to extracellular)
   ATP [cytosol] + H2O [cytosol] + PC-LD pool [cytosol] => ADP [cytosol] + H+ [cytosol] + PC-LD pool [extracellular] + Pi [cytosol]
   Genes: ABCB4 or ABCA1
   Evidence: PMID 16858612

1627. transport of PC-LD pool (cytosol to Golgi apparatus)
   PC-LD pool [cytosol] <=> PC-LD pool [Golgi apparatus]

1628. Transport of Phosphatidylcholine
   PC-LD pool [cytosol] => PC-LD pool [extracellular]
   Note: https://books.google.se/books/about/Advanced_Nutrition_and_Human_Metabolism.html?id=6CBrPX8oIX8C Sareen S. Gropper, jack L. Smith, James L. Groff (2009) Wadaworth cengage learning, Advanced nutrition and human metabolism, 5th edition, page 142-148.

1629. transport of PC-LD pool (cytosol to nucleus)
   PC-LD pool [cytosol] <=> PC-LD pool [nucleus]
   Evidence: PMID 29937227, 32530796
   Note: Lipid with no transporter: the outer nuclear membrane is continuous with the ER and joins the inner nuclear membrane at the nuclear pores, so the lipid reaches the nuclear envelope and inner nuclear membrane by lateral diffusion in this continuous membrane (PMID:29937227, PMID:32530796).

1630. transport of 5beta-cholestan-3alpha,7alpha,12alpha... (cytosol to mitochondria)
   5beta-cholestan-3alpha,7alpha,12alpha-triol [cytosol] <=> 5beta-cholestan-3alpha,7alpha,12alpha-triol [mitochondria]
   Evidence: PMID 12543708

1631. Fatty Acid Transport via Diffusion, EC 1.14.99.1
   (3S)-phytanic acid [extracellular] <=> (3S)-phytanic acid [cytosol]

1632. transport of 3alpha,7alpha,12alpha... (cytosol to endoplasmic reticulum), EC 6.2.1.7
   3alpha,7alpha,12alpha-trihydroxy-5beta-cholestanate [cytosol] <=> 3alpha,7alpha,12alpha-trihydroxy-5beta-cholestanate [endoplasmic reticulum]
   Genes: SLC27A5 or SLC27A2
   Evidence: PMID 12543708

1633. 3alpha,7alpha-Dihydroxy-5beta-cholestanate:CoA ligase (AMP-forming), EC 6.2.1.7
   3alpha,7alpha,12alpha-trihydroxy-5beta-cholestanate [cytosol] <=> 3alpha,7alpha,12alpha-trihydroxy-5beta-cholestanate [mitochondria]
   Genes: SLC27A5 or SLC27A2
   Evidence: PMID 12543708

1634. Lipid, Flip-Flop Intracellular Transport, EC 2.3.1.21
   3alpha,7alpha,12alpha-trihydroxy-5beta-cholestanate [mitochondria] <=> 3alpha,7alpha,12alpha-trihydroxy-5beta-cholestanate [peroxisome]
   Evidence: PMID 12840657

1635. transport of 3alpha,7alpha,12alpha-trihydroxy-5beta... (cytosol to peroxisome)
   3alpha,7alpha,12alpha-trihydroxy-5beta-cholestanate [cytosol] <=> 3alpha,7alpha,12alpha-trihydroxy-5beta-cholestanate [peroxisome]

1636. Phosphate Transport, Endoplasmic Reticulum
   Pi [endoplasmic reticulum] <=> Pi [cytosol]
   Genes: SLC37A4
   Evidence: PMID 11879177

1637. transport of 3alpha,7alpha,12alpha-trihydroxy-5beta... (cytosol to peroxisome)
   3alpha,7alpha,12alpha-trihydroxy-5beta-cholestanate [cytosol] + ATP [cytosol] + H2O [cytosol] => 3alpha,7alpha,12alpha-trihydroxy-5beta-cholestanate [peroxisome] + ADP [cytosol] + H+ [cytosol] + Pi [cytosol]
   Genes: ABCD3
   Evidence: PMID 17173541

1638. Phosphate Transporter, Peroxisome, EC 2.4.1.198
   Pi [cytosol] <=> Pi [peroxisome]
   Genes: PXMP2
   Evidence: PMID 19352492
   Note: PXMP2 forms a non-selective pore in the peroxisomal membrane; Pxmp2-/- mice keep part of this permeability (PMID:19352492)

1639. transport of 25(R)THCA-CoA (cytosol to peroxisome), EC 1.14.14.139
   25(R)THCA-CoA [cytosol] <=> 25(R)THCA-CoA [peroxisome]
   Genes: CYP8B1
   Evidence: PMID 12543708

1640. transport of 25(R)THCA-CoA (cytosol to endoplasmic reticulum), EC 1.14.14.139
   25(R)THCA-CoA [cytosol] <=> 25(R)THCA-CoA [endoplasmic reticulum]
   Genes: CYP8B1
   Evidence: PMID 12543708

1641. Postulated Transport Reaction
   25(R)THCA-CoA [endoplasmic reticulum] + ATP [endoplasmic reticulum] + H2O [endoplasmic reticulum] => 25(R)THCA-CoA [peroxisome] + ADP [endoplasmic reticulum] + H+ [endoplasmic reticulum] + Pi [endoplasmic reticulum]
   Evidence: PMID 12543708, 17034878

1642. Transport of Pristanal, Peroxisomal
   2(S)-pristanal [peroxisome] <=> 2(S)-pristanal [cytosol]

1643. Transport of Pristanic Acid, Peroxisomal, EC 1.13.11.27
   (2S)-pristanic acid [peroxisome] <=> (2S)-pristanic acid [cytosol]

1644. Transport (ATP-Dependent) into Extracellular Space
   ATP [cytosol] + H2O [cytosol] + (2S)-pristanic acid [cytosol] => ADP [cytosol] + H+ [cytosol] + Pi [cytosol] + (2S)-pristanic acid [extracellular]
   Evidence: PMID 9831619, 5555776, 23104810

1645. transport of cholate (cytosol to peroxisome), EC 6.2.1.7
   cholate [peroxisome] => cholate [cytosol]
   Genes: SLC27A5
   Evidence: PMID 12543708

1646. transport of 5beta-cholestane-3alpha,7alpha-diol (cytosol to mitochondria)
   5beta-cholestane-3alpha,7alpha-diol [cytosol] <=> 5beta-cholestane-3alpha,7alpha-diol [mitochondria]
   Evidence: PMID 12543708

1647. Pyridoxamine 5'-Phosphate Transport via Diffusion, Mitochondrial
   pyridoxamine-phosphate [cytosol] <=> pyridoxamine-phosphate [mitochondria]
   Evidence: PMID 6263901, 7174673

1648. Pyridoxal 5'-Phosphate Transport via Diffusion, Mitochondrial
   pyridoxal-phosphate [cytosol] <=> pyridoxal-phosphate [mitochondria]
   Evidence: PMID 6263901, 7174673

1649. 13-Cis-Retinoic Acid Transport, Nuclear, EC 2.4.2.2
   13-cis-retinoate [cytosol] <=> 13-cis-retinoate [nucleus]
   Evidence: PMID 1503811

1650. transport of 3alpha,7alpha-dihydroxy-5beta-cholestanate (cytosol to mitochondria), EC 2.3.1.176, 2.3.1.16
   3alpha,7alpha-dihydroxy-5beta-cholestanate [cytosol] <=> 3alpha,7alpha-dihydroxy-5beta-cholestanate [mitochondria]
   Genes: ACAA1 or HADHB or MYO5B or ACAA2
   Evidence: PMID 12543708

1651. Lipid, Flip-Flop Intracellular Transport, EC 4.1.1.34
   3alpha,7alpha-dihydroxy-5beta-cholestanate [mitochondria] <=> 3alpha,7alpha-dihydroxy-5beta-cholestanate [peroxisome]
   Evidence: PMID 12840657

1652. transport of 3alpha,7alpha-dihydroxy-5beta-cholestanate (cytosol to endoplasmic reticulum)
   3alpha,7alpha-dihydroxy-5beta-cholestanate [cytosol] <=> 3alpha,7alpha-dihydroxy-5beta-cholestanate [endoplasmic reticulum]
   Evidence: PMID 12543708

1653. transport of 3alpha,7alpha-dihydroxy-5beta-cholestanate (cytosol to peroxisome)
   3alpha,7alpha-dihydroxy-5beta-cholestanate [cytosol] + ATP [cytosol] + H2O [cytosol] => 3alpha,7alpha-dihydroxy-5beta-cholestanate [peroxisome] + ADP [cytosol] + H+ [cytosol] + Pi [cytosol]
   Genes: ABCD3
   Evidence: PMID 17173541

1654. Fatty Acid Retinol Efflux
   retinyl-ester [cytosol] => retinyl-ester [extracellular]
   Evidence: PMID 1503811

1655. transport of 25(R)DHCA-CoA (cytosol to peroxisome)
   25(R)DHCA-CoA [cytosol] <=> 25(R)DHCA-CoA [peroxisome]
   Evidence: PMID 12543708

1656. transport of 25(R)DHCA-CoA (endoplasmic reticulum to peroxisome)
   25(R)DHCA-CoA [endoplasmic reticulum] + 2 ATP [endoplasmic reticulum] + 2 H2O [endoplasmic reticulum] => 25(R)DHCA-CoA [peroxisome] + 2 ADP [endoplasmic reticulum] + 2 H+ [endoplasmic reticulum] + 2 Pi [endoplasmic reticulum]
   Evidence: PMID 12543708, 17034878

1657. Fatty Acid Retinol Efflux (9-Cis)
   fatty acid 9-cis-retinol [cytosol] => fatty acid 9-cis-retinol [extracellular]
   Evidence: PMID 1503811

1658. Ser/Thr Transport (from Golgi to Lysosome)
   Protein-Linked Serine Or Threonine Residue (O-Glycosylation Site) [Golgi apparatus] <=> Protein-Linked Serine Or Threonine Residue (O-Glycosylation Site) [lysosome]
   Evidence: PMID 10811962, 11161786

1659. transport of chenodeoxycholoyl-CoA (cytosol to peroxisome)
   chenodeoxycholoyl-CoA [cytosol] <=> chenodeoxycholoyl-CoA [peroxisome]
   Evidence: PMID 10884298, 6469982

1660. transport of chenodeoxycholoyl-CoA (cytosol to endoplasmic reticulum)
   chenodeoxycholoyl-CoA [cytosol] <=> chenodeoxycholoyl-CoA [endoplasmic reticulum]
   Evidence: PMID 10884298, 6469982

1661. Bile Acid Intracellular Transport, EC 4.2.1.17
   taurochenodeoxycholate [extracellular] <=> taurochenodeoxycholate [cytosol]

1662. Bile Acid Intracellular Transport
   taurochenodeoxycholate [peroxisome] <=> taurochenodeoxycholate [cytosol]

1663. transport of 5beta-cholestan-3alpha,7alpha,12alpha,24... (cytosol to mitochondria)
   5beta-cholestan-3alpha,7alpha,12alpha,24(S)-tetrol [cytosol] => 5beta-cholestan-3alpha,7alpha,12alpha,24(S)-tetrol [mitochondria]
   Evidence: PMID 12543708

1664. transport of 5beta-cholestan-3alpha,7alpha,24(S)-triol (cytosol to mitochondria)
   5beta-cholestan-3alpha,7alpha,24(S)-triol [cytosol] => 5beta-cholestan-3alpha,7alpha,24(S)-triol [mitochondria]
   Evidence: PMID 12543708

1665. transport of tetraHCA (cytosol to mitochondria)
   tetraHCA [mitochondria] => tetraHCA [cytosol]
   Evidence: PMID 12543708

1666. transport of 3,7,24THCA (cytosol to mitochondria)
   3,7,24THCA [mitochondria] => 3,7,24THCA [cytosol]
   Evidence: PMID 12543708

1667. transport of 25(R)TetraHCA-CoA (cytosol to peroxisome)
   25(R)TetraHCA-CoA [cytosol] => 25(R)TetraHCA-CoA [peroxisome]
   Evidence: PMID 12543708

1668. transport of 3,7,24THCA-CoA (cytosol to peroxisome)
   3,7,24THCA-CoA [cytosol] => 3,7,24THCA-CoA [peroxisome]
   Evidence: PMID 12543708

1669. transport of 27-hydroxycholesterol (cytosol to mitochondria)
   26-hydroxycholesterol [cytosol] <=> 26-hydroxycholesterol [mitochondria]

1670. 27 Hydroxy Cholesterol Transport
   26-hydroxycholesterol [endoplasmic reticulum] <=> 26-hydroxycholesterol [mitochondria]

1671. transport of 5beta-cholestane-3alpha,7alpha,12alpha,2... (cytosol to mitochondria)
   5beta-cholestane-3alpha,7alpha,12alpha,26-tetrol [cytosol] <=> 5beta-cholestane-3alpha,7alpha,12alpha,26-tetrol [mitochondria]
   Evidence: PMID 12543708

1672. transport of 5beta-cholestane-3alpha,7alpha,26-triol (cytosol to mitochondria)
   5beta-cholestane-3alpha,7alpha,26-triol [cytosol] => 5beta-cholestane-3alpha,7alpha,26-triol [mitochondria]
   Evidence: PMID 12543708

1673. Thiamine Triphosphate Transport in via Anion Antiport
   3 H2O [extracellular] + thiamin-PPP [cytosol] => 3 H2O [cytosol] + thiamin-PPP [extracellular]
   Genes: SLC19A1
   Evidence: PMID 10542220, 14770311

1674. Fatty Acid Intracellular Transport
   (5Z,8Z,11Z,14Z,17Z)-eicosapentaenoyl-CoA [cytosol] <=> (5Z,8Z,11Z,14Z,17Z)-eicosapentaenoyl-CoA [peroxisome]

1675. transport of 5beta-cholestan-3alpha,7alpha,1... (cytosol to endoplasmic reticulum)
   5beta-cholestan-3alpha,7alpha,12alpha-triol [cytosol] <=> 5beta-cholestan-3alpha,7alpha,12alpha-triol [endoplasmic reticulum]

1676. Lipid, Flip-Flop Intracellular Transport
   5beta-cholestane-3alpha,7alpha-diol [cytosol] <=> 5beta-cholestane-3alpha,7alpha-diol [endoplasmic reticulum]
   Evidence: PMID 12840657

1677. Lipid, Flip-Flop Intracellular Transport
   7alpha,12alpha-dihydroxycholest-4-en-3-one [mitochondria] <=> 7alpha,12alpha-dihydroxycholest-4-en-3-one [endoplasmic reticulum]
   Evidence: PMID 12840657

1678. transport of 7alpha,12alpha-dihydroxycholest-4-en-3-one (cytosol to endoplasmic reticulum)
   7alpha,12alpha-dihydroxycholest-4-en-3-one [endoplasmic reticulum] + ATP [endoplasmic reticulum] + H2O [endoplasmic reticulum] => 7alpha,12alpha-dihydroxycholest-4-en-3-one [cytosol] + ADP [endoplasmic reticulum] + H+ [endoplasmic reticulum] + Pi [endoplasmic reticulum]
   Evidence: PMID 12543708

1679. transport of 7alpha,12alpha-dihydroxycholest-4-en-3-one (cytosol to endoplasmic reticulum)
   7alpha,12alpha-dihydroxycholest-4-en-3-one [cytosol] <=> 7alpha,12alpha-dihydroxycholest-4-en-3-one [endoplasmic reticulum]
   Evidence: PMID 12543708

1680. Transport of 7Alpha, 12Alpha-Dihydroxycholest-4-En-3-One, Active Transport
   7alpha,12alpha-dihydroxycholest-4-en-3-one [cytosol] + ATP [cytosol] + H2O [cytosol] => 7alpha,12alpha-dihydroxycholest-4-en-3-one [extracellular] + ADP [cytosol] + H+ [cytosol] + Pi [cytosol]
   Genes: ABCB11 or ABCC3 or ABCC11
   Evidence: PMID 19498215

1681. Cholesterol Ester Transporter
   cholesterol-ester pool [extracellular] <=> cholesterol-ester pool [cytosol]
   Evidence: PMID 12840657

1682. Cholesterol Ester Transporter
   Cholesterol Ester [extracellular] <=> Cholesterol Ester [cytosol]
   Evidence: PMID 12840657

1683. 24 Trihydroxy Cholesterol Transport, EC 6.2.1.7
   cholest-5-ene-3beta,7alpha,24(S)-triol [endoplasmic reticulum] <=> cholest-5-ene-3beta,7alpha,24(S)-triol [cytosol]

1684. 24 Trihydroxy Cholesterol Transport, EC 6.2.1.7
   cholest-5-ene-3beta,7alpha,24(S)-triol [cytosol] <=> cholest-5-ene-3beta,7alpha,24(S)-triol [extracellular]

1685. 25 Trihydroxy Cholesterol Transport, EC 6.2.1.7
   cholest-5-ene-3beta,7alpha,25-triol [endoplasmic reticulum] <=> cholest-5-ene-3beta,7alpha,25-triol [cytosol]

1686. 25 Trihydroxy Cholesterol Transport, EC 6.2.1.7
   cholest-5-ene-3beta,7alpha,25-triol [cytosol] <=> cholest-5-ene-3beta,7alpha,25-triol [extracellular]

1687. transport of chenodiol (cytosol to endoplasmic reticulum)
   chenodiol [cytosol] <=> chenodiol [endoplasmic reticulum]
   Evidence: PMID 15975683

1688. transport of taurocholate (cytosol to extracellular)
   Na+ [extracellular] + taurocholate [extracellular] => Na+ [cytosol] + taurocholate [cytosol]
   Genes: SLC10A1
   Evidence: PMID 6469982

1689. 27 Trihydroxy Cholesterol Transport
   cholest-5-ene-3beta,7alpha,27-triol [endoplasmic reticulum] <=> cholest-5-ene-3beta,7alpha,27-triol [cytosol]

1690. 27 Trihydroxy Cholesterol Transport
   cholest-5-ene-3beta,7alpha,27-triol [cytosol] <=> cholest-5-ene-3beta,7alpha,27-triol [extracellular]

1691. transport of cholesterol-STAR (cytosol to mitochondria)
   cholesterol-STAR [cytosol] <=> cholesterol-STAR [mitochondria]

1692. transport of isocaproic-aldehyde (cytosol to mitochondria)
   isocaproic-aldehyde [mitochondria] => isocaproic-aldehyde [cytosol]

1693. 4-Methylpentanal Transport, Endoplasmatic Reticulum
   isocaproic-aldehyde [cytosol] <=> isocaproic-aldehyde [endoplasmic reticulum]
   Evidence: PMID 8428987

1694. transport of isocaproic-aldehyde (cytosol to extracellular)
   isocaproic-aldehyde [cytosol] <=> isocaproic-aldehyde [extracellular]

1695. transport of pregnenolone (cytosol to mitochondria)
   pregnenolone [cytosol] <=> pregnenolone [mitochondria]

1696. transport of pregnenolone (cytosol to endoplasmic reticulum)
   pregnenolone [cytosol] <=> pregnenolone [endoplasmic reticulum]

1697. transport of 11-deoxycortisol (cytosol to mitochondria)
   11-deoxycortisol [cytosol] => 11-deoxycortisol [mitochondria]
   Evidence: PMID 15583024

1698. transport of cortisol (cytosol to mitochondria)
   cortisol [cytosol] <=> cortisol [mitochondria]

1699. transport of cortisol (cytosol to endoplasmic reticulum)
   cortisol [cytosol] <=> cortisol [endoplasmic reticulum]

1700. transport of 11-deoxycorticosterone (cytosol to mitochondria)
   11-deoxycorticosterone [cytosol] => 11-deoxycorticosterone [mitochondria]
   Evidence: PMID 15583024

1701. transport of aldosterone (cytosol to mitochondria)
   aldosterone [mitochondria] => aldosterone [cytosol]

1702. transport of aldosterone (cytosol to extracellular)
   aldosterone [cytosol] <=> aldosterone [extracellular]

1703. transport of estrone (cytosol to endoplasmic reticulum)
   estrone [cytosol] <=> estrone [endoplasmic reticulum]

1704. transport of estrone (cytosol to lysosome)
   estrone [cytosol] <=> estrone [lysosome]

1705. transport of estrone-2,3-quinone (cytosol to mitochondria)
   estrone-2,3-quinone [cytosol] <=> estrone-2,3-quinone [mitochondria]

1706. transport of estrone-2,3-quinone (cytosol to endoplasmic reticulum)
   estrone-2,3-quinone [cytosol] <=> estrone-2,3-quinone [endoplasmic reticulum]

1707. transport of estrone-2,3-quinone (cytosol to peroxisome)
   estrone-2,3-quinone [cytosol] <=> estrone-2,3-quinone [peroxisome]

1708. transport of estrone-3,4-quinone (cytosol to mitochondria)
   estrone-3,4-quinone [cytosol] <=> estrone-3,4-quinone [mitochondria]

1709. transport of estrone-3,4-quinone (cytosol to endoplasmic reticulum)
   estrone-3,4-quinone [cytosol] <=> estrone-3,4-quinone [endoplasmic reticulum]

1710. transport of estrone-3,4-quinone (cytosol to peroxisome)
   estrone-3,4-quinone [cytosol] <=> estrone-3,4-quinone [peroxisome]

1711. transport of 4-hydroxy-17beta-estradiol (cytosol to lysosome)
   4-hydroxy-17beta-estradiol [cytosol] <=> 4-hydroxy-17beta-estradiol [lysosome]

1712. transport of 17beta-estradiol-3,4-semiquinone (cytosol to lysosome)
   17beta-estradiol-3,4-semiquinone [cytosol] <=> 17beta-estradiol-3,4-semiquinone [lysosome]

1713. transport of 17beta-estradiol-3,4-quinone (cytosol to endoplasmic reticulum)
   17beta-estradiol-3,4-quinone [cytosol] <=> 17beta-estradiol-3,4-quinone [endoplasmic reticulum]

1714. transport of 17beta-estradiol-3,4-quinone (cytosol to peroxisome)
   17beta-estradiol-3,4-quinone [cytosol] <=> 17beta-estradiol-3,4-quinone [peroxisome]

1715. transport of 17beta-estradiol-3,4-quinone (cytosol to mitochondria)
   17beta-estradiol-3,4-quinone [cytosol] + H+ [inner mitochondria] => 17beta-estradiol-3,4-quinone [mitochondria] + H+ [mitochondria]

1716. transport of 17beta-estradiol-2,3-semiquinone (cytosol to lysosome)
   17beta-estradiol-2,3-semiquinone [cytosol] <=> 17beta-estradiol-2,3-semiquinone [lysosome]

1717. transport of 17beta-estradiol-2,3-quinone (cytosol to endoplasmic reticulum)
   17beta-estradiol-2,3-quinone [cytosol] <=> 17beta-estradiol-2,3-quinone [endoplasmic reticulum]

1718. transport of 17beta-estradiol-2,3-quinone (cytosol to peroxisome)
   17beta-estradiol-2,3-quinone [cytosol] <=> 17beta-estradiol-2,3-quinone [peroxisome]

1719. transport of 17beta-estradiol-2,3-quinone (cytosol to mitochondria)
   17beta-estradiol-2,3-quinone [cytosol] <=> 17beta-estradiol-2,3-quinone [mitochondria]

1720. transport of acetone (mitochondria to cytosol)
   acetone [mitochondria] <=> acetone [cytosol]

1721. transport of acetone (cytosol to extracellular)
   acetone [extracellular] <=> acetone [cytosol]

1722. Transport Reaction
   arachidonate [lysosome] => arachidonate [endoplasmic reticulum]
   Evidence: PMID 11023036, 12739169, 12856180, 12883891, 1554704, 18021224, 4553030, 793184, 8725559, 8781017

1723. Transport Reaction
   palmitate [lysosome] => palmitate [endoplasmic reticulum]
   Evidence: PMID 11023036, 12739169, 12856180, 12883891, 1554704, 18021224, 4553030, 793184, 8725559, 8781017

1724. transport of stearidonic acid (lysosome to endoplasmic reticulum)
   stearidonic acid [lysosome] => stearidonic acid [endoplasmic reticulum]
   Genes: SLC27A5
   Evidence: PMID 11023036, 12739169, 12856180, 12883891, 1554704, 18021224, 4553030, 793184, 8725559, 8781017

1725. Vesicular Transport
   linoleate [lysosome] => linoleate [endoplasmic reticulum]
   Evidence: PMID 11023036, 12739169, 12856180, 12883891, 1554704, 18021224, 4553030, 793184, 8725559, 8781017

1726. Postulated Transport Reaction
   lanosterol [endoplasmic reticulum] => lanosterol [peroxisome]
   Evidence: PMID 11023036, 12739169, 12856180, 12883891, 1554704, 18021224, 4553030, 793184, 8725559, 8781017